FOLATE METABOLISM in an organism or community that the file does not name
Subsystem of reduced_model_S29 (LewisLabUCSD/iCHO3K), a genome-scale metabolic model of an organism or community that the file does not name. It holds 41 reactions and 11 genes.

1. dihydrofolate reductase, EC 1.5.1.3
   proton + nicotinamide adenine dinucleotide phosphate - reduced + 7,8-dihydrofolate <-> nicotinamide adenine dinucleotide phosphate + 5,6,7,8-tetrahydrofolate  (cytosol)
   Genes: Dhfr

2. folylpolyglutamate synthetase
   4 atp c10h12n5o13p3 + 4 l-glutamate(1-) + 5,6,7,8-tetrahydrofolate -> 4 proton + 4 phosphate + 4 adp c10h12n5o10p2 + pentaglutamyl folate (thf)  (cytosol)
   Genes: Fpgs

3. folylpolyglutamate synthetase
   atp c10h12n5o13p3 + l-glutamate(1-) + pentaglutamyl folate (thf) -> proton + phosphate + adp c10h12n5o10p2 + hexaglutamyl folate (thf)  (cytosol)
   Genes: Fpgs

4. folylpolyglutamate synthetase
   atp c10h12n5o13p3 + l-glutamate(1-) + hexaglutamyl folate (thf) -> proton + phosphate + adp c10h12n5o10p2 + heptaglutamyl folate (thf)  (cytosol)
   Genes: Fpgs

5. Formate-tetrahydrofolate ligase
   atp c10h12n5o13p3 + formate + 5,6,7,8-tetrahydrofolate -> phosphate + adp c10h12n5o10p2 + 10-formyltetrahydrofolate  (cytosol)
   Genes: Mthfd1

6. folylpolyglutamate synthetase (10fthf)
   4 atp c10h12n5o13p3 + 4 l-glutamate(1-) + 10-formyltetrahydrofolate -> 4 proton + 4 phosphate + 4 adp c10h12n5o10p2 + 10-formyltetrahydrofolate-[glu](5)  (cytosol)
   Genes: Fpgs

7. folylpolyglutamate synthetase (10fthf)
   atp c10h12n5o13p3 + l-glutamate(1-) + 10-formyltetrahydrofolate-[glu](5) -> proton + phosphate + adp c10h12n5o10p2 + 10-formyltetrahydrofolate-[glu](6)  (cytosol)
   Genes: Fpgs

8. folylpolyglutamate synthetase (10fthf)
   atp c10h12n5o13p3 + l-glutamate(1-) + 10-formyltetrahydrofolate-[glu](6) -> proton + phosphate + adp c10h12n5o10p2 + 10-formyltetrahydrofolate-[glu](7)  (cytosol)
   Genes: Fpgs

9. methenyltetrahydrofolate cyclohydrolase, EC 1.5.1.15, 3.5.4.9
   h2o + 5,10-methenyltetrahydrofolate <-> proton + 10-formyltetrahydrofolate  (cytosol)
   Genes: Mthfd1

10. folylpolyglutamate synthetase (DHF)
   4 atp c10h12n5o13p3 + 4 l-glutamate(1-) + 7,8-dihydrofolate -> 4 proton + 4 phosphate + 4 adp c10h12n5o10p2 + pentaglutamyl folate (dhf)  (cytosol)
   Genes: Fpgs

11. folylpolyglutamate synthetase (DHF)
   atp c10h12n5o13p3 + l-glutamate(1-) + pentaglutamyl folate (dhf) -> proton + phosphate + adp c10h12n5o10p2 + haxglutamyl folate (dhf)  (cytosol)
   Genes: Fpgs

12. folylpolyglutamate synthetase (DHF)
   atp c10h12n5o13p3 + l-glutamate(1-) + haxglutamyl folate (dhf) -> proton + phosphate + adp c10h12n5o10p2 + heptaglutamyl folate (dhf)  (cytosol)
   Genes: Fpgs

13. 5-formethyltetrahydrofolate cyclo-ligase, EC 6.3.3.2
   atp c10h12n5o13p3 + 5-formyltetrahydrofolate -> phosphate + adp c10h12n5o10p2 + 5,10-methenyltetrahydrofolate  (cytosol)
   Genes: Mthfs

14. methylenetetrahydrofolate dehydrogenase (NADP), EC 1.5.1.5
   nicotinamide adenine dinucleotide phosphate + 5,10-methylenetetrahydrofolate <-> nicotinamide adenine dinucleotide phosphate - reduced + 5,10-methenyltetrahydrofolate  (cytosol)
   Genes: Mthfd1

15. methylenetetrahydrofolate dehydrogenase (NAD), EC 1.5.1.15
   nicotinamide adenine dinucleotide + 5,10-methylenetetrahydrofolate <-> nicotinamide adenine dinucleotide - reduced + 5,10-methenyltetrahydrofolate  (cytosol)
   Genes: Mthfd2 or Mthfd1l or LOC100760811

16. Gamma-glutamyl hydrolase (10FTHF7GLU), extracellular
   h2o + 10-formyltetrahydrofolate-[glu](7) -> l-glutamate(1-) + 10-formyltetrahydrofolate-[glu](6)  (extracellular space)
   Genes: Ggh

17. Gamma-glutamyl hydrolase (10FTHF6GLU), extracellular
   h2o + 10-formyltetrahydrofolate-[glu](6) -> l-glutamate(1-) + 10-formyltetrahydrofolate-[glu](5)  (extracellular space)
   Genes: Ggh

18. Gamma-glutamyl hydrolase (10FTHF5GLU), extracellular
   4 h2o + 10-formyltetrahydrofolate-[glu](5) -> 4 l-glutamate(1-) + 10-formyltetrahydrofolate  (extracellular space)
   Genes: Ggh

19. Gamma-glutamyl hydrolase (10FTHF7GLU), lysosomal
   h2o + 10-formyltetrahydrofolate-[glu](7) -> l-glutamate(1-) + 10-formyltetrahydrofolate-[glu](6)  (lysosome)
   Genes: Ggh

20. Gamma-glutamyl hydrolase (10FTHF6GLU), lysosomal
   h2o + 10-formyltetrahydrofolate-[glu](6) -> l-glutamate(1-) + 10-formyltetrahydrofolate-[glu](5)  (lysosome)
   Genes: Ggh

21. Gamma-glutamyl hydrolase (10FTHF5GLU), lysosomal
   4 h2o + 10-formyltetrahydrofolate-[glu](5) -> 4 l-glutamate(1-) + 10-formyltetrahydrofolate  (lysosome)
   Genes: Ggh

22. Gamma-glutamyl hydrolase (7DHF), extracellular
   h2o + heptaglutamyl folate (dhf) -> l-glutamate(1-) + haxglutamyl folate (dhf)  (extracellular space)
   Genes: Ggh

23. Gamma-glutamyl hydrolase (6DHF), extracellular
   h2o + haxglutamyl folate (dhf) -> l-glutamate(1-) + pentaglutamyl folate (dhf)  (extracellular space)
   Genes: Ggh

24. Gamma-glutamyl hydrolase (5DHF), extracellular
   4 h2o + pentaglutamyl folate (dhf) -> 4 l-glutamate(1-) + 7,8-dihydrofolate  (extracellular space)
   Genes: Ggh

25. Gamma-glutamyl hydrolase (7DHF), lysosomal
   h2o + heptaglutamyl folate (dhf) -> l-glutamate(1-) + haxglutamyl folate (dhf)  (lysosome)
   Genes: Ggh

26. Gamma-glutamyl hydrolase (6DHF), lysosomal
   h2o + haxglutamyl folate (dhf) -> l-glutamate(1-) + pentaglutamyl folate (dhf)  (lysosome)
   Genes: Ggh

27. Gamma-glutamyl hydrolase (5DHF), lysosomal
   4 h2o + pentaglutamyl folate (dhf) -> 4 l-glutamate(1-) + 7,8-dihydrofolate  (lysosome)
   Genes: Ggh

28. Gamma-glutamyl hydrolase (7THF), extracellular
   h2o + heptaglutamyl folate (thf) -> l-glutamate(1-) + hexaglutamyl folate (thf)  (extracellular space)
   Genes: Ggh

29. Gamma-glutamyl hydrolase (6THF), extracellular
   h2o + hexaglutamyl folate (thf) -> l-glutamate(1-) + pentaglutamyl folate (thf)  (extracellular space)
   Genes: Ggh

30. Gamma-glutamyl hydrolase (5THF), extracellular
   4 h2o + pentaglutamyl folate (thf) -> 4 l-glutamate(1-) + 5,6,7,8-tetrahydrofolate  (extracellular space)
   Genes: Ggh

31. Gamma-glutamyl hydrolase (7THF), lysosomal
   h2o + heptaglutamyl folate (thf) -> l-glutamate(1-) + hexaglutamyl folate (thf)  (lysosome)
   Genes: Ggh

32. Gamma-glutamyl hydrolase (6THF), lysosomal
   h2o + hexaglutamyl folate (thf) -> l-glutamate(1-) + pentaglutamyl folate (thf)  (lysosome)
   Genes: Ggh

33. Gamma-glutamyl hydrolase (5THF), lysosomal
   4 h2o + pentaglutamyl folate (thf) -> 4 l-glutamate(1-) + 5,6,7,8-tetrahydrofolate  (lysosome)
   Genes: Ggh

34. methylenetetrahydrofolate dehydrogenase (NAD), mitochondrial, EC 1.5.1.15
   nicotinamide adenine dinucleotide + 5,10-methylenetetrahydrofolate <-> nicotinamide adenine dinucleotide - reduced + 5,10-methenyltetrahydrofolate  (mitochondrion)
   Genes: Mthfd2 or LOC100760811

35. methenyltetrahydrifikate cyclohydrolase, mitochondrial, EC 1.5.1.15, 3.5.4.9
   h2o + 5,10-methenyltetrahydrofolate <-> proton + 10-formyltetrahydrofolate  (mitochondrion)
   Genes: Mthfd2 or Mthfd1l or LOC100760811

36. formyltetrahydrofolate dehydrogenase, mitochondrial
   h2o + nicotinamide adenine dinucleotide phosphate + 10-formyltetrahydrofolate -> proton + co2 + nicotinamide adenine dinucleotide phosphate - reduced + 5,6,7,8-tetrahydrofolate  (mitochondrion)
   Genes: Aldh1l2

37. formate-tetrahydrofolate ligase, mitochondrial
   atp c10h12n5o13p3 + 5,6,7,8-tetrahydrofolate + formate -> adp c10h12n5o10p2 + phosphate + 10-formyltetrahydrofolate  (mitochondrion)
   Genes: Mthfd1l

38. methylenetetrahydrofolate dehydrogenase (NADP), mitochondrial, EC 1.5.1.5
   nicotinamide adenine dinucleotide phosphate + 5,10-methylenetetrahydrofolate <-> nicotinamide adenine dinucleotide phosphate - reduced + 5,10-methenyltetrahydrofolate  (mitochondrion)
   Genes: Mthfd2 or Mthfd1l or LOC100760811

39. S-Aminomethyldihydrolipoylprotein:(6S)-tetrahydrofolate aminomethyltransferase (ammonia-forming) One carbon pool by folate EC:2.1.2.10
   h2o + 5,10-methenyltetrahydrofolate -> proton + 5-formyltetrahydrofolate  (mitochondrion)
   Genes: Amt

40. 5-Formyltetrahydrofolate cyclo-ligase (ADP-forming) One carbon pool by folate EC:6.3.3.2
   atp c10h12n5o13p3 + 5-formyltetrahydrofolate -> adp c10h12n5o10p2 + phosphate + 5,10-methenyltetrahydrofolate  (mitochondrion)
   Genes: Mthfs

41. 5,10-methylenetetrahydrofolatereductase (NADPH), EC 1.5.1.20
   2 proton + nicotinamide adenine dinucleotide phosphate - reduced + 5,10-methylenetetrahydrofolate -> nicotinamide adenine dinucleotide phosphate + 5-methyltetrahydrofolate  (cytosol)
   Genes: Mthfr